Protein export - Lysobacter enzymogenes C3
KEGG pathway lez03060
Organism: Lysobacter enzymogenes C3 (Prokaryotes > Bacteria > other Gammaproteobacteria > Lysobacter)
The steps and any description are KEGG's general ones. This genome's genes are matched to them by orthology.
Class: Genetic Information Processing > Folding, sorting and degradation

Genes:
  secY (GLE_3770): preprotein translocase, SecY subunit [K03076]
  secE (GLE_3803): preprotein translocase, SecE subunit [K03073]
  secG (GLE_2158): preprotein translocase, SecG subunit [K03075]
  secD (GLE_3513): protein-export membrane protein SecD [K03072]
  secF (GLE_3512): protein-export membrane protein SecF [K03074]
  yajC (GLE_3514): preprotein translocase, YajC subunit [K03210]
  oxaA (GLE_5343): inner membrane protein OxaA [K03217]
  secA (GLE_4122): preprotein translocase, SecA subunit [K03070; EC 7.4.2.8]
  secB (GLE_5031): protein-export chaperone SecB [K03071]
  ffh (GLE_3257): signal recognition particle protein [K03106; EC 3.6.5.4]
  ftsY (GLE_3534): signal recognition particle-docking protein FtsY [K03110]
  tatA (GLE_0122): twin arginine-targeting protein translocase, TatA/E family [K03116]
  tatB (GLE_0123): twin arginine-targeting protein translocase TatB [K03117]
  tatC (GLE_0124): twin arginine-targeting protein translocase TatC [K03118]
  GLE_4425: signal peptidase I [K03100; EC 3.4.21.89]
  GLE_0493: signal peptidase I [K03100; EC 3.4.21.89]
  GLE_1708: signal peptidase I [K03100; EC 3.4.21.89]
  lspA (GLE_3285): signal peptidase II [K03101; EC 3.4.23.36]
